One subsystem of Gut microbiome atlas model msp_0331, a genome-scale metabolic model of Oscillibacter sp. KLE 1728 & KLE 1745 & sp. PEA192 / Oscillospiraceae VE202-24 (metagenomic species pangenome msp_0331): 12 reactions.
The model file names no subsystems; reactions are grouped by the subsystem or pathway that their identifiers have in BiGG, VMH, KEGG or MetaCyc, so a group may be only a fragment of its pathway.

1. sn-Glycerol-3-phosphate:NAD+ 2-oxidoreductase, EC 1.1.1.8, 1.1.1.94, 1.1.1.261
   NADH + H+ + Glycerone-phosphate -> NAD + Glycerol-3-phosphate  (cytosol)

2. CDPdiacylglycerol:sn-glycerol-3-phosphate 3-phosphatidyltransferase, EC 2.7.8.5
   Glycerol-3-phosphate + CDP-diacylglycerol -> CMP + Phosphatidylglycerophosphate  (cytosol)

3. sn-Glycerol-3-phosphate:NADP+ 2-oxidoreductase, EC 1.1.1.261, 1.1.1.94
   NADPH + H+ + Glycerone-phosphate -> NADP + Glycerol-3-phosphate  (cytosol)

4. sn-Glycero-3-phosphocholine glycerophosphohydrolase, EC 3.1.4.2, 3.1.4.46
   H2O + Glycerophosphocholine -> Glycerol-3-phosphate + Choline  (cytosol)

5. sn-Glycero-3-phosphoethanolamine glycerophosphohydrolase, EC 3.1.4.2, 3.1.4.46
   H2O + Glycerophosphoethanolamine -> Glycerol-3-phosphate + Aminoethanol  (cytosol)

6. CTP:phosphatidate cytidyltransferase, EC 2.7.7.41
   CTP + 1,2-diacyl-sn-glycerol 3-phosphate <-> PPi + CDP-diacylglycerol  (cytosol)

7. rxn06081, EC 2.7.8.-
   CDP-diacylglycerol + Phosphatidylglycerol -> CMP + Cardiolipin  (cytosol)

8. cardiolipin synthase, EC 2.7.8.-
   2 Phosphatidylglycerol <-> Glycerol + Cardiolipin  (cytosol)

9. Phosphatidylethanolamine 1-acylhydrolase, EC 3.1.1.32
   H2O + Phosphatidylethanolamine -> Carboxylic acid + H+ + L-1-Lysophosphatidylethanolamine  (cytosol)

10. S-Adenosyl-L-methionine:phosphatidyl-N-methylethanolamine, EC 2.1.1.71
   S-Adenosyl-homocysteine + H+ + Lecithin -> S-Adenosyl-L-methionine + Phosphatidyl-N-dimethylethanolamine  (cytosol)

11. S-Adenosyl-L-methionine:phosphatidylethanolamine N-methyltransferase, EC 2.1.1.17
   S-Adenosyl-L-methionine + Phosphatidylethanolamine -> S-Adenosyl-homocysteine + H+ + Phosphatidyl-N-methylethanolamine  (cytosol)

12. S-Adenosyl-L-methionine:phosphatidyl-N-methylethanolamine, EC 2.1.1.71
   S-Adenosyl-L-methionine + Phosphatidyl-N-methylethanolamine <-> S-Adenosyl-homocysteine + Phosphatidyl-N-dimethylethanolamine  (cytosol)

Subsystem: Glycerophospholipid metabolism